# Homologous recombination - Neisseria meningitidis M01-240149 (serogroup B)
KEGG pathway nmm03440
Organism: Neisseria meningitidis M01-240149 (serogroup B) (Prokaryotes > Bacteria > Betaproteobacteria > Neisseria)
Projected from a reference pathway through KEGG orthologs, so not all of it need apply to this organism.
Class: Genetic Information Processing > Replication and repair

## Genes
* recJ (NMBM01240149_1254): single-stranded-DNA-specific exonuclease RecJ [K07462; EC 3.1.-.-]
* NMBM01240149_0704: single-strand binding protein [K03111]
* recO (NMBM01240149_1642): DNA repair protein RecO [K03584]
* recR (NMBM01240149_0937): recombination protein RecR [K06187]
* recA (NMBM01240149_0720): protein RecA [K03553]
* NMBM01240149_0204: DNA polymerase I [K02335; EC 2.7.7.7]
* ruvA (NMBM01240149_1822): Holliday junction DNA helicase RuvA [K03550]
* ruvB (NMBM01240149_0931): Holliday junction DNA helicase RuvB [K03551; EC 5.6.2.4]
* ruvC (NMBM01240149_0745): crossover junction endodeoxyribonuclease RuvC [K01159; EC 3.1.21.10]
* recG (NMBM01240149_0399): ATP-dependent DNA helicase RecG [K03655; EC 5.6.2.4]
* recB (NMBM01240149_1304): exodeoxyribonuclease V, beta subunit [K03582; EC 3.1.11.5]
* recC (NMBM01240149_0467): exodeoxyribonuclease V, gamma subunit [K03583; EC 3.1.11.5]
* recD (NMBM01240149_0941): exodeoxyribonuclease V, alpha subunit [K03581; EC 3.1.11.5]
* NMBM01240149_0359: DNA polymerase III, alpha subunit [K02337; EC 2.7.7.7]
* dnaN (NMBM01240149_0290): DNA polymerase III, beta subunit [K02338; EC 2.7.7.7]
* dnaX (NMBM01240149_0722): DNA polymerase III, subunits gamma and tau [K02343; EC 2.7.7.7]
* holA (NMBM01240149_1385): DNA polymerase III, delta subunit [K02340; EC 2.7.7.7]
* NMBM01240149_1319: DNA polymerase III, delta' subunit [K02341; EC 2.7.7.7]
* NMBM01240149_0713: exonuclease, DNA polymerase III, epsilon subunit [K02342; EC 2.7.7.7]
* dnaQ (NMBM01240149_0654): DNA polymerase III, epsilon subunit [K02342; EC 2.7.7.7]
* NMBM01240149_0613: DNA polymerase III, chi subunit [K02339; EC 2.7.7.7]
* priA (NMBM01240149_1552): primosomal protein N' [K04066; EC 5.6.2.4]
* NMBM01240149_0832: putative primosomal replication protein N [K02686]
